One subsystem of Geobacter_sulfurreducens_PCA_SEED_model (yw595/SEED), a genome-scale metabolic model of Geobacter sulfurreducens PCA: 3 reactions and 6 genes.

1. S-aminomethyldihydrolipoylprotein:(6S)-tetrahydrofolate, EC 2.1.2.10
   Tetrahydrofolate + S-Aminomethyldihydrolipoylprotein -> NH3 + 5-10-Methylenetetrahydrofolate + Dihydrolipolprotein  (cytosol)
   Genes: peg.2005

2. dihydrolipoylprotein:NAD+ oxidoreductase, EC 1.8.1.4
   NAD + Dihydrolipolprotein <-> NADH + H+ + Lipoylprotein  (cytosol)
   Genes: (peg.2005) or (peg.2430) or (peg.2572) or (peg.373 and peg.374 and peg.375)

3. glycine:lipoylprotein oxidoreductase (decarboxylating and, EC 1.4.4.2
   Glycine + H+ + Lipoylprotein -> CO2 + S-Aminomethyldihydrolipoylprotein  (cytosol)
   Genes: peg.374 and peg.375

Subsystem: Glycine cleavage system